One subsystem of EX_glc__D_e10.0-EX_gthrd_e16.67Context_Model (extrevaro/e-merlin), a genome-scale metabolic model of Escherichia coli str. K-12 substr. MG1655: 82 reactions and 93 genes.
The model file names no subsystems; reactions are grouped by the subsystem or pathway that their identifiers have in BiGG, VMH, KEGG or MetaCyc, so a group may be only a fragment of its pathway.

1. Arabinose-5-phosphate isomerase, EC 5.3.1.13
   D-Ribulose 5-phosphate <-> D-Arabinose 5-phosphate  (cytosol)
   Genes: gutQ [b2708] or kdsD [b3197]

2. Alpha-amylase
   1,4-alpha-D-glucan -> Maltohexaose  (cytosol)
   Genes: amyA [b1927]

3. 3-hydroxycinnamate hydroxylase, EC 1.14.13.127
   3-hydroxycinnamic acid + H+ + Nicotinamide adenine dinucleotide - reduced + O2 -> 2,3-dihydroxicinnamic acid + H2O + Nicotinamide adenine dinucleotide  (cytosol)
   Genes: mhpA [b0347]

4. 3-(3-hydroxy-phenyl)propionate hydroxylase, EC 1.14.13.127
   3-(3-hydroxy-phenyl)propionate + H+ + Nicotinamide adenine dinucleotide - reduced + O2 -> 3-(2,3-Dihydroxyphenyl)propanoate + H2O + Nicotinamide adenine dinucleotide  (cytosol)
   Genes: mhpA [b0347]

5. Aldehyde dehydrogenase (propanal, NADP)
   H2O + Nicotinamide adenine dinucleotide phosphate + Propanal -> 2 H+ + Nicotinamide adenine dinucleotide phosphate - reduced + Propionate (n-C3:0)  (cytosol)
   Genes: aldB [b3588]

6. Acetate-CoA ligase (ADP-forming), EC 6.2.1.13
   ATP C10H12N5O13P3 + Coenzyme A + Propionate (n-C3:0) -> ADP C10H12N5O10P2 + Phosphate + Propanoyl-CoA  (cytosol)
   Genes: acs [b4069]

7. 2-methylcitrate synthase, EC 2.3.3.5
   H2O + Oxaloacetate + Propanoyl-CoA -> 2-Methylcitrate + Coenzyme A + H+  (cytosol)
   Genes: prpC [b0333]

8. 2-methylcitrate dehydratase, EC 4.2.1.79
   2-Methylcitrate -> Cis-2-Methylaconitate + H2O  (cytosol)
   Genes: prpD [b0334]

9. Propanoyl-CoA: succinate CoA-transferase, EC 2.8.3.1
   Propanoyl-CoA + Succinate -> Propionate (n-C3:0) + Succinyl-CoA  (cytosol)
   Genes: scpC [b2920]

10. Methylmalonyl-CoA mutase
   Succinyl-CoA -> (S)-Methylmalonyl-CoA  (cytosol)
   Genes: scpA [b2917]

11. Allose kinase, EC 2.7.1.55
   D-Allose + ATP C10H12N5O13P3 -> ADP C10H12N5O10P2 + D-Allose 6-phosphate + H+  (cytosol)
   Genes: alsK [b4084]

12. N-acetyl-D-mannosamine kinase, EC 2.7.1.60
   N-Acetyl-D-mannosamine + ATP C10H12N5O13P3 -> N-Acetyl-D-mannosamine 6-phosphate + ADP C10H12N5O10P2 + H+  (cytosol)
   Genes: nanK [b3222]

13. N-acetylmannosamine 6-phosphate epimerase, EC 5.1.3.9
   N-Acetyl-D-mannosamine 6-phosphate <-> N-Acetyl-D-glucosamine 6-phosphate  (cytosol)
   Genes: nanE [b3223]

14. N-acetylglucosamine-6-phosphate deacetylase, EC 3.5.1.25
   N-Acetyl-D-glucosamine 6-phosphate + H2O -> Acetate + D-Glucosamine 6-phosphate  (cytosol)
   Genes: nagA [b0677]

15. Allulose 6-phosphate epimerase, EC 5.1.3, 5.1.3.-
   Allulose 6-phosphate <-> D-Fructose 6-phosphate  (cytosol)
   Genes: alsE [b4085]

16. Cinnamate dioxygenase, EC 1.14.12.19
   Trans-Cinnamate + H+ + Nicotinamide adenine dinucleotide - reduced + O2 -> Cis-3-(3-carboxyethenyl)-3,5-cyclohexadiene-1,2-diol + Nicotinamide adenine dinucleotide  (cytosol)
   Genes: hcaE [b2538] and hcaF [b2539] and hcaC [b2540] and hcaD [b2542]

17. 2,3-dihydroxycinnamate dehydrogenase, EC 1.3.1.87
   Cis-3-(3-carboxyethenyl)-3,5-cyclohexadiene-1,2-diol + Nicotinamide adenine dinucleotide -> 2,3-dihydroxicinnamic acid + H+ + Nicotinamide adenine dinucleotide - reduced  (cytosol)
   Genes: hcaB [b2541]

18. L-arabinose isomerase, EC 5.3.1.4, 5.3.1.5
   L-Arabinose <-> L-Ribulose  (cytosol)
   Genes: araA [b0062]

19. L-ribulokinase (L-ribulose), EC 2.7.1.16
   ATP C10H12N5O13P3 + L-Ribulose -> ADP C10H12N5O10P2 + H+ + L-Ribulose 5-phosphate  (cytosol)
   Genes: araB [b0063]

20. L-ribulose-phosphate 4-epimerase, EC 5.1.3.4
   L-Ribulose 5-phosphate <-> D-Xylulose 5-phosphate  (cytosol)
   Genes: araD [b0061] or sgbE [b3583] or ulaF [b4198]

21. Cytidine hydrolase, EC 3.2.2.3, 3.2.2.8
   Cytidine + H2O -> Cytosine + D-Ribose  (cytosol)
   Genes: rihC [b0030] or rihA [b0651] or rihB [b2162]

22. 2-dehydro-3-deoxy-6-phosphogalactonate aldolase, EC 4.1.2.21, 4.1.2.55
   2-Dehydro-3-deoxy-D-galactonate 6-phosphate <-> Glyceraldehyde 3-phosphate + Pyruvate  (cytosol)
   Genes: dgoA [b4477]

23. Methylisocitrate lyase, EC 4.1.3.30
   Methylisocitrate <-> Pyruvate + Succinate  (cytosol)
   Genes: prpB [b0331]

24. Diacetylchitobiose-6-phosphate hydrolase
   Diacetylchitobiose-6-phosphate + H2O -> N-Acetyl-D-glucosamine 6-phosphate + N-Acetyl-D-glucosamine  (cytosol)
   Genes: chbF [b1734]

25. 2,3 dioxo-L-gulonate reductase, EC 1.1.1.130
   2,3-Dioxo-L-gulonate + H+ + Nicotinamide adenine dinucleotide - reduced -> 3-Dehydro-L-gulonate + Nicotinamide adenine dinucleotide  (cytosol)
   Genes: yiaK [b3575]

26. 3-keto-L-gulonate kinase, EC 2.7.1.53
   3-Dehydro-L-gulonate + ATP C10H12N5O13P3 -> 3-keto-L-gulonate-6-phosphate + ADP C10H12N5O10P2 + H+  (cytosol)
   Genes: lyxK [b3580]

27. 3-keto-L-gulonate 6-phosphate decarboxylase, EC 4.1.1.85
   3-keto-L-gulonate-6-phosphate + H+ -> CO2 + L-Xylulose 5-phosphate  (cytosol)
   Genes: sgbH [b3581] or ulaD [b4196]

28. L-xylulose 5-phosphate 3-epimerase, EC 5.-.-.-, 5.1.3.22
   L-Xylulose 5-phosphate -> L-Ribulose 5-phosphate  (cytosol)
   Genes: ulaE [b4197]

29. 2,5-diketo-D-gluconate reductase
   2,5-diketo-D-gluconate + H+ + Nicotinamide adenine dinucleotide phosphate - reduced -> 2-Dehydro-L-gulonate + Nicotinamide adenine dinucleotide phosphate  (cytosol)
   Genes: dkgB [b0207] or dkgA [b3012]

30. L-fuculose 1-phosphate aldolase, EC 4.1.2.17
   L-Fuculose 1-phosphate <-> Dihydroxyacetone phosphate + L-Lactaldehyde  (cytosol)
   Genes: ygbL [b2738] or fucA [b2800]

31. Glycerol-3-phosphate dehydrogenase (NADP), EC 1.1.1.94
   Glycerol 3-phosphate + Nicotinamide adenine dinucleotide phosphate <-> Dihydroxyacetone phosphate + H+ + Nicotinamide adenine dinucleotide phosphate - reduced  (cytosol)
   Genes: gpsA [b3608]

32. Rhamnulose-1-phosphate aldolase, EC 4.1.2.19
   L-Rhamnulose 1-phosphate <-> Dihydroxyacetone phosphate + L-Lactaldehyde  (cytosol)
   Genes: rhaD [b3902]

33. Fructose-1-phosphate kinase, EC 2.7.1.56
   ATP C10H12N5O13P3 + D-Fructose 1-phosphate -> ADP C10H12N5O10P2 + D-Fructose 1,6-bisphosphate + H+  (cytosol)
   Genes: fruK [b2168]

34. Fructoselysine 3-epimerase
   Psicoselysine <-> Fructoselysine  (cytosol)
   Genes: frlC [b4474]

35. Fructoselysine Kinase
   ATP C10H12N5O13P3 + Fructoselysine -> ADP C10H12N5O10P2 + Fructoselysine Phosphate + H+  (cytosol)
   Genes: frlD [b3374]

36. Fructoselysine phosphate deglycase
   Fructoselysine Phosphate + H2O <-> D-Glucose 6-phosphate + L-Lysine  (cytosol)
   Genes: frlB [b3371]

37. Phosphoglucomutase, EC 5.4.2.2, 5.4.2.5, 5.4.2.8
   D-Glucose 1-phosphate <-> D-Glucose 6-phosphate  (cytosol)
   Genes: pgm [b0688] or yqaB [b2690]

38. Alpha,alpha-trehalose-phosphate synthase (UDP-forming), EC 2.4.1.15
   D-Glucose 6-phosphate + UDPglucose -> H+ + Alpha,alpha'-Trehalose 6-phosphate + UDP C9H11N2O12P2  (cytosol)
   Genes: otsA [b1896]

39. Trehalose-phosphatase, EC 3.1.3.12
   H2O + Alpha,alpha'-Trehalose 6-phosphate -> Phosphate + Trehalose  (cytosol)
   Genes: otsB [b1897]

40. Alpha,alpha-trehalase, EC 3.2.1.28
   H2O + Trehalose -> 2 D-Glucose  (cytosol)
   Genes: treF [b3519]

41. Xylose isomerase, EC 5.3.1.5
   D-Glucose <-> D-Fructose  (cytosol)
   Genes: xylA [b3565]

42. Hexokinase (D-fructose:ATP), EC 2.7.1.1, 2.7.1.4
   ATP C10H12N5O13P3 + D-Fructose -> ADP C10H12N5O10P2 + D-Fructose 6-phosphate + H+  (cytosol)
   Genes: mak [b0394]

43. L-galactonate oxidoreductase, EC 1.1.1.
   L-Galactonate + Nicotinamide adenine dinucleotide -> H+ + Nicotinamide adenine dinucleotide - reduced + D-Tagaturonate  (cytosol)
   Genes: lgoD [b4358]

44. Tagaturonate reductase, EC 1.1.1.58
   D-Altronate + Nicotinamide adenine dinucleotide <-> H+ + Nicotinamide adenine dinucleotide - reduced + D-Tagaturonate  (cytosol)
   Genes: uxaB [b1521]

45. Galactonate dehydratase, EC 4.2.1.140, 4.2.1.6
   D-Galactonate -> 2-Dehydro-3-deoxy-D-galactonate + H2O  (cytosol)
   Genes: dgoD [b4478]

46. Glucarate dehydratase, EC 4.2.1.40
   D-Glucarate -> 5-Dehydro-4-deoxy-D-glucarate + H2O  (cytosol)
   Genes: gudD [b2787] or gudX [b2788]

47. 5-dehydro-4-deoxyglucarate aldolase, EC 4.1.2.20
   5-Dehydro-4-deoxy-D-glucarate -> 2-Hydroxy-3-oxopropanoate + Pyruvate  (cytosol)
   Genes: garL [b3126]

48. Hydroxypyruvate isomerase, EC 5.3.1.22
   Hydroxypyruvate <-> 2-Hydroxy-3-oxopropanoate  (cytosol)
   Genes: hyi [b0508]

49. Tartronate semialdehyde reductase, EC 1.1.1, 1.1.1.60
   2-Hydroxy-3-oxopropanoate + H+ + Nicotinamide adenine dinucleotide - reduced <-> (R)-Glycerate + Nicotinamide adenine dinucleotide  (cytosol)
   Genes: glxR [b0509] or garR [b3125]

50. A-galactosidase (melibiose), EC 3.2.1.22
   H2O + Melibiose C12H22O11 -> D-Galactose + D-Glucose  (cytosol)
   Genes: melA [b4119]

51. Glycolate oxidase
   Glycolate C2H3O3 + Ubiquinone-8 -> Glyoxylate + Ubiquinol-8  (cytosol)
   Genes: glcD [b2979] and glcF [b4467] and glcE [b4468]

52. Glycolate oxidase
   Glycolate C2H3O3 + Menaquinone 8 -> Glyoxylate + Menaquinol 8  (cytosol)
   Genes: glcD [b2979] and glcF [b4467] and glcE [b4468]

53. Glycolate oxidase
   2-Demethylmenaquinone 8 + Glycolate C2H3O3 -> 2-Demethylmenaquinol 8 + Glyoxylate  (cytosol)
   Genes: glcD [b2979] and glcF [b4467] and glcE [b4468]

54. Glycerol kinase, EC 2.7.1.30
   ATP C10H12N5O13P3 + Glycerol -> ADP C10H12N5O10P2 + Glycerol 3-phosphate + H+  (cytosol)
   Genes: glpK [b3926]

55. Gluconokinase, EC 2.7.1.12
   ATP C10H12N5O13P3 + D-Gluconate -> 6-Phospho-D-gluconate + ADP C10H12N5O10P2 + H+  (cytosol)
   Genes: gntK [b3437] or idnK [b4268]

56. 4-hydroxy-2-oxopentanoate aldolase, EC 4.1.2, 4.1.2.n4, 4.1.3.39
   4-Hydroxy-2-oxopentanoate -> Acetaldehyde + Pyruvate  (cytosol)
   Genes: mhpE [b0352]

57. Aldehyde dehydrogenase (acetaldehyde, NADP), EC 1.2.1.-, 1.2.1.4, 1.2.1.5
   Acetaldehyde + H2O + Nicotinamide adenine dinucleotide phosphate -> Acetate + 2 H+ + Nicotinamide adenine dinucleotide phosphate - reduced  (cytosol)
   Genes: aldB [b3588]

58. Malate decarboxylating oxidoreductase (decarboxylating), EC 1.1.1.83
   D-Malate + Nicotinamide adenine dinucleotide -> CO2 + Nicotinamide adenine dinucleotide - reduced + Pyruvate  (cytosol)
   Genes: dmlA [b1800]

59. 2-O-alpha-mannosyl-6-phosphate-D-glycerate hydrolase, EC 3.2.1.170
   H2O + 2(alpha-D-Mannosyl-6-phosphate)-D-glycerate -> (R)-Glycerate + D-Mannose 6-phosphate  (cytosol)
   Genes: mngB [b0732]

60. Phosphomannomutase, EC 5.4.2.8
   D-Mannose 1-phosphate <-> D-Mannose 6-phosphate  (cytosol)
   Genes: cpsG [b2048]

61. Oxalyl-CoA decarboxylase, EC 4.1.1.8
   H+ + Oxalyl-CoA -> CO2 + Formyl-CoA(4-)  (cytosol)
   Genes: oxc [b2373]

62. Phenylacetate-CoA ligase, EC 6.2.1.30
   ATP C10H12N5O13P3 + Coenzyme A + Phenylacetic acid -> AMP C10H12N5O7P + Phenylacetyl-CoA + Diphosphate  (cytosol)
   Genes: paaK [b1398]

63. 2-Oxobutanoate formate lyase, EC 2.3.1, 2.3.1.54
   2-Oxobutanoate + Coenzyme A -> Formate + Propanoyl-CoA  (cytosol)
   Genes: (pflA [b0902] and pflB [b0903]) or (pflA [b0902] and tdcE [b3114]) or (pflA [b0902] and pflB [b0903] and grcA [b2579])

64. Phosphofructokinase, EC 2.7.1.11, 2.7.1.144, 2.7.1.56
   ATP C10H12N5O13P3 + D-Tagatose 6-phosphate -> ADP C10H12N5O10P2 + H+ + D-Tagatose 1,6-biphosphate  (cytosol)
   Genes: pfkA [b3916]

65. Phytase (periplasm)
   6 H2O + Myo-Inositol hexakisphosphate -> Myo-Inositol + 6 Phosphate  (periplasm)
   Genes: appA [b0980]

66. Phosphopentomutase, EC 5.4.2, 5.4.2.2, 5.4.2.7
   Alpha-D-Ribose 1-phosphate <-> Alpha-D-Ribose 5-phosphate  (cytosol)
   Genes: yhfW [b3380] or deoB [b4383]

67. Phosphopentomutase 2 (deoxyribose), EC 5.4.2.7
   2-Deoxy-D-ribose 1-phosphate <-> 2-Deoxy-D-ribose 5-phosphate  (cytosol)
   Genes: deoB [b4383]

68. Phenylpropanoate Dioxygenase, EC 1.14.12.19
   H+ + Nicotinamide adenine dinucleotide - reduced + O2 + Phenylpropanoate -> Cis-3-(3-carboxyethyl)-3,5-cyclohexadiene-1,2-diol + Nicotinamide adenine dinucleotide  (cytosol)
   Genes: hcaE [b2538] and hcaF [b2539] and hcaC [b2540] and hcaD [b2542]

69. 2,3-dihydroxyphenylpropionate dehydrogenase, EC 1.3.1.87
   Cis-3-(3-carboxyethyl)-3,5-cyclohexadiene-1,2-diol + Nicotinamide adenine dinucleotide -> 3-(2,3-Dihydroxyphenyl)propanoate + H+ + Nicotinamide adenine dinucleotide - reduced  (cytosol)
   Genes: hcaB [b2541]

70. Ribose 1-phosphokinase
   ATP C10H12N5O13P3 + Alpha-D-Ribose 1-phosphate -> ADP C10H12N5O10P2 + H+ + D-Ribose 1,5-bisphosphate  (cytosol)

71. Ribose-1,5-bisphosphokinase, EC 2.7.4.23
   ATP C10H12N5O13P3 + D-Ribose 1,5-bisphosphate -> ADP C10H12N5O10P2 + 5-Phospho-alpha-D-ribose 1-diphosphate  (cytosol)
   Genes: phnN [b4094]

72. L(+)-tartrate dehydratase, EC 4.2.1.32
   L-tartrate -> H2O + Oxaloacetate  (cytosol)
   Genes: ttdA [b3061] and ttdB [b3062]

73. Taurine dioxygenase, EC 1.14.11.17
   2-Oxoglutarate + O2 + Taurine C2H7NO3S -> Aminoacetaldehyde + CO2 + H+ + Sulfite + Succinate  (cytosol)
   Genes: tauD [b0368]

74. Ring 1,2-epoxyphenylacetyl-CoA isomerase (oxepin-CoA forming)
   Ring 1,2-epoxyphenylacetyl-CoA <-> 2-oxepin-2(3H)-ylideneacetyl-CoA  (cytosol)
   Genes: paaG [b1394]

75. Oxepin-CoA hydrolase/ 3-oxo-5,6-dehydrosuberyl-CoA semialdehyde dehydrogenase (NADP+)
   2-oxepin-2(3H)-ylideneacetyl-CoA + 2 H2O + Nicotinamide adenine dinucleotide phosphate -> 3-oxo-5,6-dehydrosuberyl-CoA + 2 H+ + Nicotinamide adenine dinucleotide phosphate - reduced  (cytosol)
   Genes: paaZ [b1387]

76. 3-oxo-5,6-dehydrosuberyl-CoA thiolase, EC 2.3.1.223
   3-oxo-5,6-dehydrosuberyl-CoA + Coenzyme A -> 2,3-dehydroadipyl-CoA + Acetyl-CoA  (cytosol)
   Genes: paaG [b1394] and paaJ [b1397]

77. 2,3-dehydroadipyl-CoA hydratase, EC 4.2.1.17
   2,3-dehydroadipyl-CoA + H2O <-> (3S)-3-Hydroxyadipyl-CoA  (cytosol)
   Genes: paaF [b1393]

78. 3-hydroxyadipyl-CoA dehydrogenase (NAD+), EC 1.1.1.157, 1.1.1.35
   (3S)-3-Hydroxyadipyl-CoA + Nicotinamide adenine dinucleotide <-> H+ + Nicotinamide adenine dinucleotide - reduced + 3-Oxoadipyl-CoA  (cytosol)
   Genes: paaH [b1395]

79. Uridine hydrolase, EC 3.2.2.3
   H2O + Uridine -> D-Ribose + Uracil  (cytosol)
   Genes: rihC [b0030] or rihA [b0651] or rihB [b2162]

80. Xylose isomerase, EC 5.3.1.5
   D-Xylose <-> D-Xylulose  (cytosol)
   Genes: xylA [b3565]

81. Xylulokinase, EC 2.7.1.17
   ATP C10H12N5O13P3 + D-Xylulose -> ADP C10H12N5O10P2 + H+ + D-Xylulose 5-phosphate  (cytosol)
   Genes: araB [b0063] or xylB [b3564]

82. L-xylulokinase, EC 2.7.1.53
   ATP C10H12N5O13P3 + L-Xylulose -> ADP C10H12N5O10P2 + H+ + L-Xylulose 5-phosphate  (cytosol)
   Genes: araB [b0063] or lyxK [b3580]

Subsystem: Alternate Carbon Metabolism